Gut microbiome atlas model msp_0777: Glycolysis / Gluconeogenesis
Organism: Clostridiales bacterium RUG303 & RUG439 & RUG453 / Firmicutes bacterium CAG:129 (metagenomic species pangenome msp_0777)
18 reactions.
The model file names no subsystems; reactions are grouped by the subsystem or pathway that their identifiers have in BiGG, VMH, KEGG or MetaCyc, so a group may be only a fragment of its pathway.

1. GTP:oxaloacetate carboxy-lyase (transphosphorylating), EC 4.1.1.32
   Oxaloacetate + GTP + H+ → CO2 + GDP + Phosphoenolpyruvate  (cytosol)

2. ATP:pyruvate O2-phosphotransferase, EC 2.7.1.40
   ADP + Phosphoenolpyruvate → ATP + Pyruvate  (cytosol)

3. (S)-Lactate:NAD+ oxidoreductase, EC 1.1.1.27
   NADH + Pyruvate + H+ → NAD + L-Lactate  (cytosol)

4. pyruvate:ferredoxin 2-oxidoreductase (CoA-acetylating), EC 1.2.7.1
   CoA + Pyruvate + 2 Oxidizedferredoxin → CO2 + Acetyl-CoA + 2 H+ + 2 Reducedferredoxin  (cytosol)

5. acetyl-CoA:enzyme N6-(dihydrolipoyl)lysine S-acetyltransferase, EC 2.3.1.12
   Acetyl-CoA + Dihydrolipoamide ⇌ CoA + S-Acetyldihydrolipoamide  (cytosol)

6. 2-Phospho-D-glycerate hydro-lyase, EC 4.2.1.11
   2-Phospho-D-glycerate ⇌ H2O + Phosphoenolpyruvate  (cytosol)

7. ITP:oxaloacetate carboxy-lyase (transphosphorylating), EC 4.1.1.32
   Oxaloacetate + H+ + ITP → CO2 + Phosphoenolpyruvate + IDP  (cytosol)

8. Ethanol:NAD+ oxidoreductase, EC 1.1.1.1, 1.1.1.71
   NAD + Ethanol ⇌ NADH + H+ + Acetaldehyde  (cytosol)

9. alpha-D-Glucose 1-phosphate 1,6-phosphomutase, EC 5.4.2.2, 5.4.2.5
   Glucose-1-phosphate ⇌ D-glucose-6-phosphate  (cytosol)

10. alpha-D-Glucose 6-phosphate ketol-isomerase, EC 5.1.3.15, 5.3.1.9
   D-glucose-6-phosphate ⇌ beta-D-Glucose 6-phosphate  (cytosol)

11. beta-D-Glucose 6-phosphate ketol-isomerase, EC 5.3.1.9
   beta-D-Glucose 6-phosphate ⇌ D-fructose-6-phosphate  (cytosol)

12. D-Glyceraldehyde-3-phosphate ketol-isomerase, EC 5.3.1.1
   Glyceraldehyde3-phosphate ⇌ Glycerone-phosphate  (cytosol)

13. D-Glyceraldehyde-3-phosphate:NAD+ oxidoreductase(phosphorylating), EC 1.2.1.12, 1.2.1.13, 1.2.1.59
   NAD + Phosphate + Glyceraldehyde3-phosphate ⇌ NADH + 1,3-Bisphospho-D-glycerate  (cytosol)

14. ATP:3-phospho-D-glycerate 1-phosphotransferase, EC 2.7.2.3
   ADP + 1,3-Bisphospho-D-glycerate → ATP + H+ + 3-Phosphoglycerate  (cytosol)

15. 2-Phospho-D-glycerate 2,3-phosphomutase, EC 5.4.2.1, 5.4.2.4
   2-Phospho-D-glycerate ⇌ 3-Phosphoglycerate  (cytosol)

16. ATP:D-glucose 6-phosphotransferase, EC 2.7.1.1, 2.7.1.2
   ATP + beta-D-Glucose → ADP + beta-D-Glucose 6-phosphate  (cytosol)

17. Arbutin 6-phosphate glucohydrolase, EC 3.2.1.86
   H2O + Arbutin-6P → Quinol + beta-D-Glucose 6-phosphate  (cytosol)

18. Salicin 6-phosphate glucohydrolase, EC 3.2.1.86
   H2O + Salicin-6P → beta-D-Glucose 6-phosphate + Saligenin  (cytosol)